# Fatty acid biosynthesis - Corynebacterium ulcerans 05146
KEGG pathway cuz00061
Organism: Corynebacterium ulcerans 05146 (Prokaryotes > Bacteria > Actinomycetota > Corynebacterium)
Genes are placed on KEGG's reference pathway by orthology. The organism may not use every step.
Only part of this genome's gene assignments is listed here.
Class: Metabolism > Lipid metabolism

Fatty acid biosynthesis, elongation (module M00083, complete in this genome):
1) Acetyl-[acyl-carrier protein] + Malonyl-[acyl-carrier protein] => Acetoacetyl-[acp]. Acetyl-[acyl-carrier protein] + Malonyl-[acyl-carrier protein] <=> Acetoacetyl-[acp] + CO2 + Acyl-carrier protein (R04355, EC 2.3.1.-). Catalysed by fatty acid synthase, bacteria type: fas (Cul05146_1813).
2) Acetoacetyl-[acp] <=> (3R)-3-Hydroxybutanoyl-[acyl-carrier protein]. (3R)-3-Hydroxybutanoyl-[acyl-carrier protein] + NADP+ <=> Acetoacetyl-[acp] + NADPH + H+ (R04533, EC 2.3.1.-). Catalysed by fatty acid synthase, bacteria type: fas.
3) (3R)-3-Hydroxybutanoyl-[acyl-carrier protein] <=> But-2-enoyl-[acyl-carrier protein]. (3R)-3-Hydroxybutanoyl-[acyl-carrier protein] <=> But-2-enoyl-[acyl-carrier protein] + H2O (R04428, EC 2.3.1.-). Catalysed by fatty acid synthase, bacteria type: fas.
4) But-2-enoyl-[acyl-carrier protein] <=> Butyryl-[acp]. Butyryl-[acp] + NAD+ <=> But-2-enoyl-[acyl-carrier protein] + NADH + H+ (R04429, EC 2.3.1.-). Catalysed by fatty acid synthase, bacteria type: fas.
5) Butyryl-[acp] + Malonyl-[acyl-carrier protein] => 3-Oxohexanoyl-[acp]. Butyryl-[acp] + Malonyl-[acyl-carrier protein] <=> 3-Oxohexanoyl-[acp] + CO2 + Acyl-carrier protein (R04952, EC 2.3.1.-). Catalysed by fatty acid synthase, bacteria type: fas.
6) 3-Oxohexanoyl-[acp] <=> (3R)-3-Hydroxyhexanoyl-[acyl-carrier protein]. (3R)-3-Hydroxyhexanoyl-[acyl-carrier protein] + NADP+ <=> 3-Oxohexanoyl-[acp] + NADPH + H+ (R04953, EC 2.3.1.-). Catalysed by fatty acid synthase, bacteria type: fas.
7) (3R)-3-Hydroxyhexanoyl-[acyl-carrier protein] <=> trans-Hex-2-enoyl-[acp]. (3R)-3-Hydroxyhexanoyl-[acyl-carrier protein] <=> trans-Hex-2-enoyl-[acp] + H2O (R04954, EC 2.3.1.-). Catalysed by fatty acid synthase, bacteria type: fas.
8) trans-Hex-2-enoyl-[acp] <=> Hexanoyl-[acp]. Hexanoyl-[acp] + NAD+ <=> trans-Hex-2-enoyl-[acp] + NADH + H+ (R04955, EC 2.3.1.-). Catalysed by fatty acid synthase, bacteria type: fas.
9) Hexanoyl-[acp] + Malonyl-[acyl-carrier protein] => 3-Oxooctanoyl-[acp]. Hexanoyl-[acp] + Malonyl-[acyl-carrier protein] <=> 3-Oxooctanoyl-[acp] + CO2 + Acyl-carrier protein (R04957, EC 2.3.1.-). Catalysed by fatty acid synthase, bacteria type: fas.
10) 3-Oxooctanoyl-[acp] <=> (3R)-3-Hydroxyoctanoyl-[acyl-carrier protein]. (3R)-3-Hydroxyoctanoyl-[acyl-carrier protein] + NADP+ <=> 3-Oxooctanoyl-[acp] + NADPH + H+ (R04536, EC 2.3.1.-). Catalysed by fatty acid synthase, bacteria type: fas.
11) (3R)-3-Hydroxyoctanoyl-[acyl-carrier protein] <=> trans-Oct-2-enoyl-[acp]. (3R)-3-Hydroxyoctanoyl-[acyl-carrier protein] <=> trans-Oct-2-enoyl-[acp] + H2O (R04537, EC 2.3.1.-). Catalysed by fatty acid synthase, bacteria type: fas.
12) trans-Oct-2-enoyl-[acp] <=> Octanoyl-[acp]. Octanoyl-[acp] + NAD+ <=> trans-Oct-2-enoyl-[acp] + NADH + H+ (R04958, EC 2.3.1.-). Catalysed by fatty acid synthase, bacteria type: fas.
13) Octanoyl-[acp] + Malonyl-[acyl-carrier protein] => 3-Oxodecanoyl-[acp]. Octanoyl-[acp] + Malonyl-[acyl-carrier protein] <=> 3-Oxodecanoyl-[acp] + CO2 + Acyl-carrier protein (R04960, EC 2.3.1.-). Catalysed by fatty acid synthase, bacteria type: fas.
14) 3-Oxodecanoyl-[acp] <=> (3R)-3-Hydroxydecanoyl-[acyl-carrier protein]. (3R)-3-Hydroxydecanoyl-[acyl-carrier protein] + NADP+ <=> 3-Oxodecanoyl-[acp] + NADPH (R04534, EC 2.3.1.-). Catalysed by fatty acid synthase, bacteria type: fas.
15) (3R)-3-Hydroxydecanoyl-[acyl-carrier protein] <=> trans-Dec-2-enoyl-[acp]. (3R)-3-Hydroxydecanoyl-[acyl-carrier protein] <=> trans-Dec-2-enoyl-[acp] + H2O (R04535, EC 2.3.1.-). Catalysed by fatty acid synthase, bacteria type: fas.
16) trans-Dec-2-enoyl-[acp] <=> Decanoyl-[acp]. Decanoyl-[acp] + NAD+ <=> trans-Dec-2-enoyl-[acp] + NADH + H+ (R04961, EC 2.3.1.-). Catalysed by fatty acid synthase, bacteria type: fas.
17) Decanoyl-[acp] + Malonyl-[acyl-carrier protein] => 3-Oxododecanoyl-[acp]. Decanoyl-[acp] + Malonyl-[acyl-carrier protein] <=> 3-Oxododecanoyl-[acp] + CO2 + Acyl-carrier protein (R04963, EC 2.3.1.-). Catalysed by fatty acid synthase, bacteria type: fas.
18) 3-Oxododecanoyl-[acp] <=> (3R)-3-Hydroxydodecanoyl-[acyl-carrier protein]. (3R)-3-Hydroxydodecanoyl-[acyl-carrier protein] + NADP+ <=> 3-Oxododecanoyl-[acp] + NADPH + H+ (R04964, EC 2.3.1.-). Catalysed by fatty acid synthase, bacteria type: fas.
19) (3R)-3-Hydroxydodecanoyl-[acyl-carrier protein] <=> trans-Dodec-2-enoyl-[acp]. (3R)-3-Hydroxydodecanoyl-[acyl-carrier protein] <=> trans-Dodec-2-enoyl-[acp] + H2O (R04965, EC 2.3.1.-). Catalysed by fatty acid synthase, bacteria type: fas.
20) trans-Dodec-2-enoyl-[acp] <=> Dodecanoyl-[acyl-carrier protein]. Dodecanoyl-[acyl-carrier protein] + NAD+ <=> trans-Dodec-2-enoyl-[acp] + NADH + H+ (R04724, EC 2.3.1.-). Catalysed by fatty acid synthase, bacteria type: fas.
21) Dodecanoyl-[acyl-carrier protein] + Malonyl-[acyl-carrier protein] => 3-Oxotetradecanoyl-[acp]. Dodecanoyl-[acyl-carrier protein] + Malonyl-[acyl-carrier protein] <=> 3-Oxotetradecanoyl-[acp] + CO2 + Acyl-carrier protein (R04726, EC 2.3.1.-). Catalysed by fatty acid synthase, bacteria type: fas.
22) 3-Oxotetradecanoyl-[acp] <=> (3R)-3-Hydroxytetradecanoyl-[acyl-carrier protein]. (3R)-3-Hydroxytetradecanoyl-[acyl-carrier protein] + NADP+ <=> 3-Oxotetradecanoyl-[acp] + NADPH + H+ (R04566, EC 2.3.1.-). Catalysed by fatty acid synthase, bacteria type: fas.
23) (3R)-3-Hydroxytetradecanoyl-[acyl-carrier protein] <=> trans-Tetradec-2-enoyl-[acp]. (3R)-3-Hydroxytetradecanoyl-[acyl-carrier protein] <=> trans-Tetradec-2-enoyl-[acp] + H2O (R04568, EC 2.3.1.-). Catalysed by fatty acid synthase, bacteria type: fas.
24) trans-Tetradec-2-enoyl-[acp] <=> Tetradecanoyl-[acp]. Tetradecanoyl-[acp] + NAD+ <=> trans-Tetradec-2-enoyl-[acp] + NADH + H+ (R04966, EC 2.3.1.-). Catalysed by fatty acid synthase, bacteria type: fas.
25) Tetradecanoyl-[acp] + Malonyl-[acyl-carrier protein] => 3-Oxohexadecanoyl-[acp]. Tetradecanoyl-[acp] + Malonyl-[acyl-carrier protein] <=> 3-Oxohexadecanoyl-[acp] + CO2 + Acyl-carrier protein (R04968, EC 2.3.1.-). Catalysed by fatty acid synthase, bacteria type: fas.
26) 3-Oxohexadecanoyl-[acp] <=> (3R)-3-Hydroxypalmitoyl-[acyl-carrier protein]. (3R)-3-Hydroxypalmitoyl-[acyl-carrier protein] + NADP+ <=> 3-Oxohexadecanoyl-[acp] + NADPH + H+ (R04543, EC 2.3.1.-). Catalysed by fatty acid synthase, bacteria type: fas.
27) (3R)-3-Hydroxypalmitoyl-[acyl-carrier protein] <=> trans-Hexadec-2-enoyl-[acp]. (3R)-3-Hydroxypalmitoyl-[acyl-carrier protein] <=> trans-Hexadec-2-enoyl-[acp] + H2O (R04544, EC 2.3.1.-). Catalysed by fatty acid synthase, bacteria type: fas.
28) trans-Hexadec-2-enoyl-[acp] <=> Hexadecanoyl-[acp]. Hexadecanoyl-[acp] + NAD+ <=> trans-Hexadec-2-enoyl-[acp] + NADH + H+ (R04969, EC 2.3.1.-). Catalysed by fatty acid synthase, bacteria type: fas.

Fatty acid biosynthesis, initiation (module M00082, partly present):
1) Acetyl-CoA <=> Malonyl-CoA. ATP + Acetyl-CoA + HCO3- <=> ADP + Orthophosphate + Malonyl-CoA (R00742, EC 6.4.1.2). Catalysed by acetyl-CoA/propionyl-CoA/long-chain acyl-CoA carboxylase, biotin carboxylase, biotin carboxyl carrier protein: accBC (Cul05146_0567).
2) Malonyl-CoA => Malonyl-[acyl-carrier protein]. Malonyl-CoA + Acyl-carrier protein <=> CoA + Malonyl-[acyl-carrier protein] (R01626, EC 2.3.1.-). Catalysed by fatty acid synthase, bacteria type: fas.
3) From the substrate of step 1: Acetyl-CoA => Acetyl-[acyl-carrier protein]. Acetyl-CoA + Acyl-carrier protein <=> CoA + Acetyl-[acyl-carrier protein] (R01624, EC 2.3.1.-). Catalysed by fatty acid synthase, bacteria type: fas.
4) Acetyl-[acyl-carrier protein] + Malonyl-[acyl-carrier protein] => Acetoacetyl-[acp]. Reaction R04355 (fas), as in step 1 of module M00083.

Further reactions:
* Hexadecanoic acid => Palmitoyl-CoA. ATP + Hexadecanoic acid + CoA <=> AMP + Palmitoyl-CoA + Diphosphate (R01280, EC 6.2.1.3). Catalysed by long-chain-fatty-acid---CoA ligase: lcfA1 (Cul05146_0324), fad15 (Cul05146_1694).
* Hexadecanoyl-[acp] + Malonyl-[acyl-carrier protein] => 3-Oxostearoyl-[acp]. Hexadecanoyl-[acp] + Malonyl-[acyl-carrier protein] <=> 3-Oxostearoyl-[acp] + Acyl-carrier protein + CO2 (R07762, EC 2.3.1.-). Catalysed by fatty acid synthase, bacteria type: fas.
* 3-Oxostearoyl-[acp] <=> (3R)-3-Hydroxyoctadecanoyl-[acyl-carrier protein]. 3-Oxostearoyl-[acp] + NADPH + H+ <=> (3R)-3-Hydroxyoctadecanoyl-[acyl-carrier protein] + NADP+ (R07763, EC 2.3.1.-). Catalysed by fatty acid synthase, bacteria type: fas.
* (3R)-3-Hydroxyoctadecanoyl-[acyl-carrier protein] <=> (2E)-Octadecenoyl-[acp]. (3R)-3-Hydroxyoctadecanoyl-[acyl-carrier protein] <=> (2E)-Octadecenoyl-[acp] + H2O (R07764, EC 2.3.1.-). Catalysed by fatty acid synthase, bacteria type: fas.
* (2E)-Octadecenoyl-[acp] <=> Octadecanoyl-[acyl-carrier protein]. (2E)-Octadecenoyl-[acp] + NADH + H+ <=> Octadecanoyl-[acyl-carrier protein] + NAD+ (R07765, EC 2.3.1.-). Catalysed by fatty acid synthase, bacteria type: fas.
* Hexadecanoyl-[acp] => Palmitoyl-CoA. Hexadecanoyl-[acp] + CoA <=> Palmitoyl-CoA + Acyl-carrier protein (R10700, EC 2.3.1.-). Catalysed by fatty acid synthase, bacteria type: fas.
* Long-chain fatty acid => Long-chain acyl-CoA. ATP + Long-chain fatty acid + CoA <=> AMP + Diphosphate + Long-chain acyl-CoA (R00390, EC 6.2.1.3). Catalysed by long-chain-fatty-acid---CoA ligase: lcfA1, fad15.
* Malonyl-CoA + Acetyl-CoA => Long-chain acyl-CoA. Acetyl-CoA + n Malonyl-CoA + n NADPH + n NADH + 2n H+ <=> Long-chain acyl-CoA + n CoA + n CO2 + n NADP+ + n NAD+ + n H2O (R12328, EC 2.3.1.-). Catalysed by fatty acid synthase, bacteria type: fas.

Modules complete in this genome:
* beta-Oxidation, acyl-CoA synthesis (M00086)
* Fatty acid biosynthesis, elongation (M00083)
